Carbon fixation pathways in prokaryotes - Listeria monocytogenes Finland 1998
KEGG pathway lms00720
Organism: Listeria monocytogenes Finland 1998 (Prokaryotes > Bacteria > Bacilli > Listeria)
The steps and any description are KEGG's general ones. This genome's genes are matched to them by orthology.
Class: Metabolism > Energy metabolism

Carbon fixation is an important pathway for autotrophs living in various environments. Plants and cyanobacteria fix CO2 as organic compounds using solar energy mainly by the reductive pentose phosphate cycle (also called Calvin cycle, Calvin-Benson cycle, or Calvin-Benson-Bassham cycle). There are, at least, five additional carbon fixation pathways known to exist in autotrophic bacteria and archaea, which differ in reducing compounds, energy source, and oxygen sensitivity of enzymes. (i) The reductive citric acid cycle (Arnon-Buchanan cycle) is found in microaerophiles and anaerobes, such as green sulfur bacteria. In one complete turn of this cycle, four molecules of CO2 are fixed by the enzymes that are sensitive to oxygen, resulting in the production of one molecule of oxaloacetate, which is itself an intermediate of the cycle. (ii) The reductive acetyl-CoA pathway (Wood-Ljungdahl pathway) is found in strictly anaerobic bacteria and archaea (Proteobacteria, Planctomycetes, Spirochaetes, and Euryarchaeota), some of which are methane-forming. A bifunctional enzyme, carbon monoxide dehydrogenase/acetyl-CoA synthase, catalyzes the reactions from CO2 to CO and from CO2 to a methyl group, and then to generate acetyl-CoA. (iii) The 3-hydroxypropionate bicycle is found in some green non-sulphur bacteria of the family Chloroflexaceae. In one complete turn of this bicycle, three molecules of bicarbonate are converted into one molecule of pyruvate. In addition, this bicycle provides the secondary benefit of useful intermediates for biosynthesis: acetyl-CoA, glyoxylate, and succinyl-CoA. (iv) The hydroxypropionate-hydroxybutyrate cycle is found in aerobic Crenarchaeota, Acidianus, Metallosphaera, and Sulfolobales. Some of the intermediates and the carboxylation reactions are the same as in the 3-hydroxypropionate bicycle. One complete turn of this cycle generates two molecules of acetyl-CoA, one of which is reutilized in the the cycle and the other is removed for cell material biosynthesis. (v) The dicarboxylate-hydroxybutyrate cycle was named after its intermediates: succinate (a kind of dicarboxylate) and hydroxybutyrate. This cycle has been found only in Ignicoccus hospitals, a strictly anaerobic hyperthermophilic archaea. Recent genome study suggests that this cycle may exist in Desulfurococcales (to which Ignicoccus belongs) and Thermoproteales (a taxon close to the origin of archaea). The first half of the cycle, from acetyl-CoA to succinate-CoA, corresponds to the reductive citric acid cycle and the latter half of the cycle, from succinate-CoA to two molecules of acetyl-CoA, corresponds to the hydroxypropionate-hydroxybutyrate cycle.

Phosphate acetyltransferase-acetate kinase pathway, acetyl-CoA => acetate (module M00579, complete in this genome)
(1) Acetyl-CoA <=> Acetyl phosphate. Acetyl-CoA + Orthophosphate <=> CoA + Acetyl phosphate (R00230, EC 2.3.1.8). Catalysed by phosphate acetyltransferase: LMLG_0324.
(2) Acetyl phosphate <=> Acetate. ATP + Acetate <=> ADP + Acetyl phosphate (R00315, EC 2.7.2.1). Catalysed by acetate kinase: LMLG_1096, LMLG_1745.

Reductive citrate cycle (Arnon-Buchanan cycle) (module M00173, partly present)
(1) Acetyl-CoA => Pyruvate. 2 Reduced ferredoxin + Acetyl-CoA + CO2 + 2 H+ <=> 2 Oxidized ferredoxin + Pyruvate + CoA (R01196, EC 1.2.7.1). Catalysed by pyruvate-ferredoxin/flavodoxin oxidoreductase: LMLG_2489. Alternatively: Pyruvate + CoA + Oxidized flavodoxin <=> Acetyl-CoA + CO2 + Reduced flavodoxin (R10866, EC 1.2.8.1). Catalysed by pyruvate-ferredoxin/flavodoxin oxidoreductase: LMLG_2489.
(2) Pyruvate => Phosphoenolpyruvate. ATP + Pyruvate + Orthophosphate <=> AMP + Phosphoenolpyruvate + Diphosphate (R00206, EC 2.7.9.1). Catalysed by pyruvate, orthophosphate dikinase: LMLG_2238.
(3) Phosphoenolpyruvate => Oxaloacetate. Reaction R00345. No gene is listed for this step.
  Alternative to steps 2-3: Pyruvate => Oxaloacetate. ATP + Pyruvate + HCO3- <=> ADP + Orthophosphate + Oxaloacetate (R00344, EC 6.4.1.1). Catalysed by pyruvate carboxylase: LMLG_2313.
(4) Oxaloacetate => (S)-Malate. Reaction R00342. No gene is listed for this step.
(5) (S)-Malate <=> Fumarate. (S)-Malate <=> Fumarate + H2O (R01082, EC 4.2.1.2). Catalysed by fumarate hydratase, class II: LMLG_0883.
(6) Fumarate <=> Succinate. Reaction R02164 or R00402. No gene is listed for this step.
(7) Succinate => Succinyl-CoA. Reaction R00405. No gene is listed for this step.
(8) Succinyl-CoA => 2-Oxoglutarate. Reaction R01197. No gene is listed for this step.
(9) 2-Oxoglutarate => Isocitrate. Isocitrate + NADP+ <=> 2-Oxoglutarate + CO2 + NADPH + H+ (R00267, EC 1.1.1.42). Catalysed by isocitrate dehydrogenase: LMLG_1763.
(10) Isocitrate => cis-Aconitate. Isocitrate <=> cis-Aconitate + H2O (R01900, EC 4.2.1.3). Catalysed by aconitate hydratase: LMLG_1162.
(11) cis-Aconitate => Citrate. Citrate <=> cis-Aconitate + H2O (R01325, EC 4.2.1.3). Catalysed by aconitate hydratase: LMLG_1162.
(12) Citrate => (3S)-Citryl-CoA. Reaction R01322. No gene is listed for this step.
(13) (3S)-Citryl-CoA => Oxaloacetate + Acetyl-CoA. Reaction R00354. No gene is listed for this step.

Further reactions
  Acetyl-CoA => Malonyl-CoA. ATP + Acetyl-CoA + HCO3- <=> ADP + Orthophosphate + Malonyl-CoA (R00742, EC 6.4.1.2). Catalysed by acetyl-CoA carboxylase, biotin carboxylase subunit: LMLG_1941; acetyl-CoA carboxylase carboxyl transferase subunit alpha: LMLG_1756; acetyl-CoA carboxylase carboxyl transferase subunit beta: LMLG_1755; acetyl-CoA carboxylase biotin carboxyl carrier protein: LMLG_1940.
  Acetoacetyl-CoA => Acetyl-CoA. 2 Acetyl-CoA <=> CoA + Acetoacetyl-CoA (R00238, EC 2.3.1.9). Catalysed by acetyl-CoA C-acetyltransferase: LMLG_1711.
  Formate + Tetrahydrofolate => 10-Formyltetrahydrofolate. Tetrahydrofolate + Formate + ATP <=> ADP + Orthophosphate + 10-Formyltetrahydrofolate (R00943, EC 6.3.4.3). Catalysed by formate--tetrahydrofolate ligase: LMLG_2247.
  10-Formyltetrahydrofolate => 5,10-Methenyltetrahydrofolate. 5,10-Methenyltetrahydrofolate + H2O <=> 10-Formyltetrahydrofolate + H+ (R01655, EC 3.5.4.9). Catalysed by methylenetetrahydrofolate dehydrogenase (NADP+) / methenyltetrahydrofolate cyclohydrolase: LMLG_1945.
  5,10-Methenyltetrahydrofolate => 5,10-Methylenetetrahydrofolate. 5,10-Methylenetetrahydrofolate + NADP+ <=> 5,10-Methenyltetrahydrofolate + NADPH (R01220, EC 1.5.1.5). Catalysed by methylenetetrahydrofolate dehydrogenase (NADP+) / methenyltetrahydrofolate cyclohydrolase: LMLG_1945.
  Acetate => Acetyl-CoA. ATP + Acetate + CoA <=> AMP + Diphosphate + Acetyl-CoA (R00235, EC 6.2.1.1). Catalysed by acetyl-CoA synthetase: LMLG_0305.

Compounds on the reference map, across all species
CO2; Pyruvate; Acetyl-CoA; 2-Oxoglutarate; Acetate; Oxaloacetate; Succinate; Glyoxylate; Formate; Phosphoenolpyruvate; Malonyl-CoA; Succinyl-CoA; Propanoyl-CoA; Tetrahydrofolate; Fumarate; 5,10-Methylenetetrahydrofolate; (S)-Malate; Citrate; 3-Oxopropanoate; Acetyl phosphate; Succinate semialdehyde; 10-Formyltetrahydrofolate; CO; HCO3-; Isocitrate; Acetoacetyl-CoA; cis-Aconitate; 5-Methyltetrahydrofolate; 5,10-Methenyltetrahydrofolate; (3S)-Citryl-CoA; (S)-Methylmalonyl-CoA; Crotonoyl-CoA; Propenoyl-CoA; 4-Hydroxybutanoic acid; (3S)-Citramalyl-CoA; 3-Hydroxypropanoate; (S)-3-Hydroxybutanoyl-CoA; (R)-Methylmalonyl-CoA; L-Malyl-CoA; 3-Hydroxypropionyl-CoA; L-erythro-3-Methylmalyl-CoA; 2-Methylfumaryl-CoA; 4-Hydroxybutyryl-CoA; 3-Methylfumaryl-CoA

Modules complete in this genome
  Phosphate acetyltransferase-acetate kinase pathway, acetyl-CoA => acetate (M00579)

Related pathways
  Carbon fixation by Calvin cycle
